Pantothenate and CoA biosynthesis in Clostridium celatum (metagenomic species pangenome msp_1351)
Subsystem of Gut microbiome atlas model msp_1351, a genome-scale metabolic model of Clostridium celatum (metagenomic species pangenome msp_1351). It holds 11 reactions.
The model file names no subsystems; reactions are grouped by the subsystem or pathway that their identifiers have in BiGG, VMH, KEGG or MetaCyc, so a group may be only a fragment of its pathway.

1. 2-Acetolactate pyruvate-lyase (carboxylating) (rxn00003), EC 2.2.1.6, 4.1.3.18
   2 Pyruvate + H+ => CO2 + ALCTT  (cytosol)

2. 2,3-Dihydroxy-3-methylbutanoate:NADP+ oxidoreductase (isomerizing) (rxn02186), EC 1.1.1.86
   NADPH + H+ + ALCTT => NADP + 2,3-Dihydroxy-isovalerate  (cytosol)

3. 2,3-Dihydroxy-3-methylbutanoate hydro-lyase (rxn00898), EC 4.2.1.9
   2,3-Dihydroxy-isovalerate => H2O + 3-Methyl-2-oxobutanoate  (cytosol)

4. 5,10-Methylenetetrahydrofolate:3-methyl-2-oxobutanoate (rxn00912), EC 2.1.2.11
   H2O + 3-Methyl-2-oxobutanoate + 5-10-Methylenetetrahydrofolate <=> Tetrahydrofolate + 2-Dehydropantoate  (cytosol)

5. ATP:pantothenate 4'-phosphotransferase (rxn02128), EC 2.7.1.33, 2.7.1.34
   ATP + Pantetheine => ADP + Phosphopantetheine  (cytosol)

6. ATP:pantetheine-4'-phosphate adenylyltransferase (rxn02175), EC 2.7.7.3
   ATP + Phosphopantetheine <=> PPi + Dephospho-CoA  (cytosol)

7. ATP:dephospho-CoA 3'-phosphotransferase (rxn00100), EC 2.7.1.24
   ATP + Dephospho-CoA => ADP + CoA  (cytosol)

8. ATP:pantothenate 4'-phosphotransferase (rxn03047), EC 2.7.1.33
   ATP + N-Pantothenoylcysteine <=> ADP + (R)-4'-Phosphopantothenoyl-L-cysteine  (cytosol)

9. N-[(R)-4'-Phosphopantothenoyl]-L-cysteine carboxy-lyase (rxn02341), EC 4.1.1.36
   H+ + (R)-4'-Phosphopantothenoyl-L-cysteine => CO2 + Phosphopantetheine  (cytosol)

10. ATP:pantothenate 4'-phosphotransferase (rxn12510), EC 2.7.1.33
   ATP + PAN => ADP + 4-phosphopantothenate  (cytosol)

11. phosphopantothenate-cysteine ligase (rxn09177), EC 6.3.2.5
   CTP + L-Cysteine + 4-phosphopantothenate => PPi + CMP + (R)-4'-Phosphopantothenoyl-L-cysteine  (cytosol)